hydrogen sulfide biosynthesis II (mammalian) in an organism or community that the file does not name
Subsystem of 180_genome (pavan-kumar-s/community_modelling), a genome-scale metabolic model of an organism or community that the file does not name. It holds 3 reactions and 4 genes.

reaction | equation | compartment | EC | gene rule | PMID
L-homocysteine hydrogen-sulfide-lyase (deaminating; 2-oxobutanoate-forming) | H2O + Homocysteine => H+ + NH3 + 2-Oxobutyrate + H2S | cytosol | 4.4.1.2 | NODE_1_5644_4466 or NODE_1_9166_10353 or NODE_1_1075468_1076742 or NODE_1_2252381_2253652 | -
L-homocysteine hydrogen-sulfide-lyase | Homocysteine <=> H+ + H2S + 2-Aminobut-2-enoate | cytosol | 4.4.1.2 | NODE_1_5644_4466 or NODE_1_9166_10353 or NODE_1_1075468_1076742 or NODE_1_2252381_2253652 | -
2-Aminobut-2-enoate aminohydrolase (spontaneous) | H2O + 2-Aminobut-2-enoate => NH3 + 2-Oxobutyrate | cytosol | 4.4.1.2 | NODE_1_5644_4466 or NODE_1_9166_10353 or NODE_1_1075468_1076742 or NODE_1_2252381_2253652 | -